Nitrogen cycle - Acinetobacter suaedae
KEGG pathway asue01310
Organism: Acinetobacter suaedae (Prokaryotes > Bacteria > other Gammaproteobacteria > Acinetobacter)
Derived from the reference map by orthology, which does not show that the pathway is active here.
Only part of this genome's gene assignments is listed here.
Class: Pathway map

Assimilatory nitrate reduction, nitrate => ammonia (module M00531, partly present)
1. Nitrate => Nitrite. Nitrite + Acceptor + H2O <=> Nitrate + Reduced acceptor (R00798, EC 1.7.99.-). Catalysed by assimilatory nitrate reductase catalytic subunit: F2A31_08615.
2. Nitrite => Ammonia. Ammonia + 3 NAD+ + 2 H2O <=> Nitrite + 3 NADH + 3 H+ (R00787, EC 1.7.1.15, 1.7.1.4). Catalysed by nitrite reductase (NADH) large subunit: nirB (F2A31_08625); nitrite reductase [NAD(P)H] large subunit: nirD (F2A31_08620). Alternatively: Ammonia + 3 NADP+ + 2 H2O <=> Nitrite + 3 NADPH + 3 H+ (R00789, EC 1.7.1.4). Catalysed by nitrite reductase [NAD(P)H] large subunit: nirD.
